One subsystem of AGORA2 Vibrio parahaemolyticus RIMD 2210633, a genome-scale metabolic model of Vibrio parahaemolyticus RIMD 2210633, version 2.01: 18 reactions and 6 genes.

1. Hydrolysis of L-alanyl-L-aspartate, EC 3.4.11.23
   L-alanyl-L-aspartate + H2O <-> L-alanine + L-aspartate  (cytosol)
   Genes: g.421.peg.1440 or g.421.peg.1618 or g.421.peg.660 or g.421.peg.4513 or g.421.peg.1171 or g.421.peg.4413 or g.421.peg.1171

2. Hydrolysis of L-alanyl-L-glutamine, EC 3.4.11.23
   L-alanyl-L-glutamine + H2O <-> L-alanine + L-glutamine  (cytosol)
   Genes: g.421.peg.1440 or g.421.peg.1618 or g.421.peg.660 or g.421.peg.4513 or g.421.peg.1171 or g.421.peg.4413 or g.421.peg.1171

3. Hydrolysis of L-alanyl-L-glutamate, EC 3.4.11.23
   L-alanyl-L-glutamate + H2O <-> L-alanine + L-glutamate  (cytosol)
   Genes: g.421.peg.1440 or g.421.peg.1618 or g.421.peg.660 or g.421.peg.4513 or g.421.peg.1171 or g.421.peg.4413 or g.421.peg.1171

4. Hydrolysis of L-alanylglycine, EC 3.4.11.23
   L-alanylglycine + H2O <-> L-alanine + Glycine  (cytosol)
   Genes: g.421.peg.1440 or g.421.peg.1618 or g.421.peg.660 or g.421.peg.4513 or g.421.peg.1171 or g.421.peg.4413 or g.421.peg.1171

5. Hydrolysis of L-alanyl-L-histidine, EC 3.4.11.23
   L-alanyl-L-histidine + H2O <-> L-alanine + L-histidine  (cytosol)
   Genes: g.421.peg.1440 or g.421.peg.1618 or g.421.peg.660 or g.421.peg.4513 or g.421.peg.1171 or g.421.peg.4413 or g.421.peg.1171

6. Hydrolysis of L-alanyl-L-leucine, EC 3.4.11.23
   L-alanyl-L-leucine + H2O <-> L-alanine + L-leucine  (cytosol)
   Genes: g.421.peg.1440 or g.421.peg.1618 or g.421.peg.660 or g.421.peg.4513 or g.421.peg.1171 or g.421.peg.4413 or g.421.peg.1171

7. Hydrolysis of L-alanyl-L-threonine, EC 3.4.11.23
   L-alanyl-L-threonine + H2O <-> L-alanine + L-threonine  (cytosol)
   Genes: g.421.peg.1440 or g.421.peg.1618 or g.421.peg.660 or g.421.peg.4513 or g.421.peg.1171 or g.421.peg.4413 or g.421.peg.1171

8. Hydrolysis of L-methionyl-L-alanine, EC 3.4.11.23
   H2O + L-methionyl-L-alanine <-> L-alanine + L-methionine  (cytosol)
   Genes: g.421.peg.1440 or g.421.peg.1618 or g.421.peg.660 or g.421.peg.4513 or g.421.peg.1171 or g.421.peg.4413 or g.421.peg.1171

9. Hydrolysis of Glycyl-L-methionine, EC 3.4.11.23
   Glycyl-L-methionine + H2O <-> Glycine + L-methionine  (cytosol)
   Genes: g.421.peg.1440 or g.421.peg.1618 or g.421.peg.660 or g.421.peg.4513 or g.421.peg.1171 or g.421.peg.4413 or g.421.peg.1171

10. Hydrolysis of Glycyl-L-asparagine, EC 3.4.11.23
   Glycyl-L-asparagine + H2O <-> L-asparagine + Glycine  (cytosol)
   Genes: g.421.peg.1440 or g.421.peg.1618 or g.421.peg.660 or g.421.peg.4513 or g.421.peg.1171 or g.421.peg.4413 or g.421.peg.1171

11. Hydrolysis of Glycyl-L-aspartate, EC 3.4.11.23
   Glycyl-L-aspartate + H2O <-> L-aspartate + Glycine  (cytosol)
   Genes: g.421.peg.1440 or g.421.peg.1618 or g.421.peg.660 or g.421.peg.4513 or g.421.peg.1171 or g.421.peg.4413 or g.421.peg.1171

12. Hydrolysis of Glycyl-L-glutamine, EC 3.4.11.23
   Glycyl-L-glutamine + H2O <-> L-glutamine + Glycine  (cytosol)
   Genes: g.421.peg.1440 or g.421.peg.1618 or g.421.peg.660 or g.421.peg.4513 or g.421.peg.1171 or g.421.peg.4413 or g.421.peg.1171

13. Hydrolysis of Glycyl-L-glutamate, EC 3.4.11.23
   Glycyl-L-glutamate + H2O <-> L-glutamate + Glycine  (cytosol)
   Genes: g.421.peg.1440 or g.421.peg.1618 or g.421.peg.660 or g.421.peg.4513 or g.421.peg.1171 or g.421.peg.4413 or g.421.peg.1171

14. Hydrolysis of Glycylleucine, EC 3.4.11.2
   Glycylleucine + H2O <-> Glycine + L-leucine  (cytosol)
   Genes: g.421.peg.1440 or g.421.peg.1618 or g.421.peg.660 or g.421.peg.4513 or g.421.peg.1171 or g.421.peg.4413 or g.421.peg.1171

15. Hydrolysis of Glycylphenylalanine, EC 3.4.11.2
   Glycylphenylalanine + H2O <-> Glycine + L-phenylalanine  (cytosol)
   Genes: g.421.peg.1440 or g.421.peg.1618 or g.421.peg.660 or g.421.peg.4513 or g.421.peg.1171 or g.421.peg.4413 or g.421.peg.1171

16. Hydrolysis of Prolylglycine, EC 3.4.13.18
   Glycylproline + H2O <-> Glycine + L-proline  (cytosol)
   Genes: g.421.peg.1440 or g.421.peg.1618 or g.421.peg.660 or g.421.peg.4513 or g.421.peg.1171 or g.421.peg.4413 or g.421.peg.1171

17. Hydrolysis of Glycyl-L-tyrosine, EC 3.4.11.23
   Glycyl-L-tyrosine + H2O <-> Glycine + L-tyrosine  (cytosol)
   Genes: g.421.peg.1440 or g.421.peg.1618 or g.421.peg.660 or g.421.peg.4513 or g.421.peg.1171 or g.421.peg.4413 or g.421.peg.1171

18. Gly-Cys aminopeptidase
   Gly-Cys + H2O -> L-cysteine + Glycine  (cytosol)
   Genes: g.421.peg.1440 or g.421.peg.1618 or g.421.peg.660 or g.421.peg.4513 or g.421.peg.1171 or g.421.peg.4413 or g.421.peg.1171

Genes: g.421.peg.1440, g.421.peg.1618, g.421.peg.660, g.421.peg.4513, g.421.peg.1171, g.421.peg.4413

Subsystem: Peptide metabolism